Zeatin biosynthesis in Herbaspirillum seropedicae (strain SmR1)
Subsystem of Path2Models BMID000000142011, a genome-scale metabolic model of Herbaspirillum seropedicae (strain SmR1). It holds 1 reaction and 1 gene.
The model assigns no subsystems; reactions are grouped by the KEGG pathway of their KEGG reaction, so a group may be only a fragment of its pathway. Arrows are two-way because the pipeline did not curate directions.

1. delta2-isopentenyl-diphosphate:tRNA isopentenyltransferase (MNXR59223_i), EC 2.5.1.75, 2.5.1.8
   Dimethylallyl diphosphate + polynucleotide <-> diphosphate(3-) + tRNA containing 6-isopentenyladenosine  (intracellular)
   Genes: Hsero_0833
   KEGG R01122